Pyrimidine metabolism in an organism or community that the file does not name
Subsystem of target_model_Cluster34_linaridin_t1pks (kaist-sbml/gem), a genome-scale metabolic model of an organism or community that the file does not name. It holds 7 reactions and 21 genes.

1. polyribonucleotide:phosphate uridylyltransferase (R00438)
   Phosphate <=> RNA + UDP  (cytoplasm)
   Genes: SAP1_RS13205

2. polyribonucleotide:phosphate cytidylyltransferase (R00440)
   Phosphate <=> CDP + RNA  (cytoplasm)
   Genes: SAP1_RS13205

3. CTP:RNA cytidylyltransferase (DNA-directed); (R00442)
   Diphosphate <=> CTP + RNA  (cytoplasm)
   Genes: SAP1_RS35415 or SAP1_RS25640 or SAP1_RS25450 or SAP1_RS25455 or SAP1_RS02740

4. UTP:RNA uridylyltransferase (R00443)
   Diphosphate <=> UTP + RNA  (cytoplasm)
   Genes: SAP1_RS35415 or SAP1_RS25640 or SAP1_RS25450 or SAP1_RS25455 or SAP1_RS02740

5. dCDP nucleotidohydrolase (R01667)
   H2O + dCDP <=> dCMP + Phosphate + H+  (cytoplasm)
   Genes: SAP1_RS12205 or SAP1_RS02140 or SAP1_RS01540

6. deoxythymidine triphosphate:DNA deoxynucleotidyltransferase (DNA-directed) (R00378)
   Diphosphate <=> dTTP + DNA  (cytoplasm)
   Genes: SAP1_RS33195 or SAP1_RS17455 or SAP1_RS22390 or SAP1_RS23950 or SAP1_RS32140 or SAP1_RS35140 or SAP1_RS33790 or SAP1_RS11310 or SAP1_RS31720 or SAP1_RS24025 or SAP1_RS33785 or SAP1_RS35985

7. Deoxycytidine triphosphate:DNA deoxynucleotidyltransferase (DNA-directed) (R00377)
   Diphosphate <=> dCTP + DNA  (cytoplasm)
   Genes: SAP1_RS33195 or SAP1_RS17455 or SAP1_RS22390 or SAP1_RS23950 or SAP1_RS32140 or SAP1_RS35140 or SAP1_RS33790 or SAP1_RS11310 or SAP1_RS31720 or SAP1_RS24025 or SAP1_RS33785 or SAP1_RS35985